crotonyl-CoA/ethylmalonyl-CoA/hydroxybutyryl-CoA cycle (engineered) in an organism or community that the file does not name
Subsystem of filtered-Reactions.tbl (DriesClose/Validation-PaRMMoSaHN), a genome-scale metabolic model of an organism or community that the file does not name. It holds 6 reactions and 2 genes.

1. acyl-CoA oxidase (octadecanoyl-CoA), peroxisomal (rxn09475_c0), EC 1.3.3.6
   H+ + O2 + strcoa → H2O2 + (2E)-Octadecenoyl-CoA  (cytosol)
   Genes: KMAKEL_15255

2. acyl-CoA oxidase (hexadecanoyl-CoA), peroxisomal (rxn09476_c0), EC 1.3.3.6
   O2 + Palmitoyl-CoA → H2O2 + (2E)-Hexadecenoyl-CoA  (cytosol)
   Genes: KMAKEL_15255

3. acyl-CoA oxidase (rxn09477_c0), EC 1.3.3.6
   O2 + Myristoyl-CoA → H2O2 + (2E)-Tetradecenoyl-CoA  (cytosol)
   Genes: KMAKEL_15255

4. acyl-CoA oxidase (dodecanoyl-CoA), peroxisomal (rxn09478_c0), EC 1.3.3.6
   O2 + Lauroyl-CoA → H2O2 + (2E)-Dodecenoyl-CoA  (cytosol)
   Genes: KMAKEL_15255

5. acyl-CoA oxidase (decanoyl-CoA), peroxisomal (rxn09479_c0), EC 1.3.3.6
   O2 + Decanoyl-CoA → H2O2 + (2E)-Decenoyl-CoA  (cytosol)
   Genes: KMAKEL_15255

6. succinate-semialdehyde:NADP+ oxidoreductase (CoA-acylating) (rxn16140_c0), EC 1.2.1.76
   H+ + NADPH + Succinyl-CoA ⇌ NADP + CoA + 4-Oxobutanoate  (cytosol)
   Genes: KMAKEL_11665